One subsystem of 370_genome (pavan-kumar-s/community_modelling), a genome-scale metabolic model of an organism or community that the file does not name: 5 reactions and 4 genes.

reaction | equation | compartment | EC | gene rule | PMID
1,2-Ethanediol:NAD+ oxidoreductase | NAD + 1,2-Ethanediol ⇌ H+ + NADH + Glycolaldehyde | cytosol | 1.1.1.77 | NODE_2_349173_348031 | -
Propane-1,2-diol:NAD+ oxidoreductase | NAD + 1,2-Propanediol ⇌ H+ + NADH + L-Lactaldehyde | cytosol | 1.1.1.77 | NODE_2_349173_348031 | -
(S)-Propane-1,2-diol:NAD+ oxidoreductase | NAD + (2S)-propane-1,2-diol ⇌ H+ + NADH + L-Lactaldehyde | cytosol | 1.1.1.77 | NODE_2_349173_348031 | -
(R)-Propane-1,2-diol:NAD+ oxidoreductase | NAD + (R)-1,2-Propanediol ⇌ H+ + NADH + D-Lactaldehyde | cytosol | 1.1.1.77 | NODE_2_349173_348031 | -
(R)-Lactaldehyde:NAD+ oxidoreductase | NAD + D-Lactaldehyde ⇌ H+ + NADH + 2-Oxopropanal | cytosol | 1.1.1.78 | NODE_1_1231054_1231875 or NODE_2_317929_317099 or NODE_3_6616_5789 | -

Subsystem: methylglyoxal degradation VI